2-Oxocarboxylic acid metabolism - Desulfitobacterium dichloroeliminans
KEGG pathway ddl01210
Organism: Desulfitobacterium dichloroeliminans (Prokaryotes > Bacteria > Clostridia > Desulfitobacterium)
Derived from the reference map by orthology, which does not show that the pathway is active here.
Class: Pathway map

## Valine/isoleucine biosynthesis, pyruvate => valine / 2-oxobutanoate => isoleucine (module M00019, complete in this genome)
(1) Pyruvate => (S)-2-Acetolactate. (S)-2-Acetolactate + CO2 <=> 2 Pyruvate (R00226, EC 2.2.1.6). Catalysed by acetolactate synthase I/II/III large subunit: Desdi_0939, Desdi_1614, Desdi_2518; acetolactate synthase I/III small subunit: Desdi_1615, Desdi_2517.
(2) (S)-2-Acetolactate <=> 3-Hydroxy-3-methyl-2-oxobutanoic acid (R05071, EC 1.1.1.86). Catalysed by ketol-acid reductoisomerase: Desdi_1616.
(3) 3-Hydroxy-3-methyl-2-oxobutanoic acid => (R)-2,3-Dihydroxy-3-methylbutanoate. (R)-2,3-Dihydroxy-3-methylbutanoate + NADP+ <=> 3-Hydroxy-3-methyl-2-oxobutanoic acid + NADPH + H+ (R04440, EC 1.1.1.86). Catalysed by ketol-acid reductoisomerase: Desdi_1616.
- Alternative to steps 2-3: (S)-2-Acetolactate => (R)-2,3-Dihydroxy-3-methylbutanoate. (R)-2,3-Dihydroxy-3-methylbutanoate + NADP+ <=> (S)-2-Acetolactate + NADPH + H+ (R04439, EC 1.1.1.86). Catalysed by ketol-acid reductoisomerase: Desdi_1616.
(4) (R)-2,3-Dihydroxy-3-methylbutanoate => 3-Methyl-2-oxobutanoic acid. (R)-2,3-Dihydroxy-3-methylbutanoate <=> 3-Methyl-2-oxobutanoic acid + H2O (R04441, EC 4.2.1.9). Catalysed by dihydroxy-acid dehydratase: Desdi_0793, Desdi_1613.
(5) 3-Methyl-2-oxobutanoic acid <=> L-Valine. L-Valine + 2-Oxoglutarate <=> 3-Methyl-2-oxobutanoic acid + L-Glutamate (R01214, EC 2.6.1.42). Catalysed by branched-chain amino acid aminotransferase: Desdi_1612.
(6) New starting compound: 2-Oxobutanoate => (S)-2-Aceto-2-hydroxybutanoate. Pyruvate + 2-Oxobutanoate <=> (S)-2-Aceto-2-hydroxybutanoate + CO2 (R08648, EC 2.2.1.6). Catalysed by acetolactate synthase I/II/III large subunit: Desdi_0939, Desdi_1614, Desdi_2518; acetolactate synthase I/III small subunit: Desdi_1615, Desdi_2517.
(7) (S)-2-Aceto-2-hydroxybutanoate <=> (R)-3-Hydroxy-3-methyl-2-oxopentanoate (R05069, EC 1.1.1.86). Catalysed by ketol-acid reductoisomerase: Desdi_1616.
(8) (R)-3-Hydroxy-3-methyl-2-oxopentanoate => (R)-2,3-Dihydroxy-3-methylpentanoate. (R)-2,3-Dihydroxy-3-methylpentanoate + NADP+ <=> (R)-3-Hydroxy-3-methyl-2-oxopentanoate + NADPH + H+ (R05068, EC 1.1.1.86). Catalysed by ketol-acid reductoisomerase: Desdi_1616.
(9) (R)-2,3-Dihydroxy-3-methylpentanoate => (S)-3-Methyl-2-oxopentanoic acid. (R)-2,3-Dihydroxy-3-methylpentanoate <=> (S)-3-Methyl-2-oxopentanoic acid + H2O (R05070, EC 4.2.1.9). Catalysed by dihydroxy-acid dehydratase: Desdi_0793, Desdi_1613.
(10) (S)-3-Methyl-2-oxopentanoic acid <=> L-Isoleucine. L-Isoleucine + 2-Oxoglutarate <=> (S)-3-Methyl-2-oxopentanoic acid + L-Glutamate (R02199, EC 2.6.1.42). Catalysed by branched-chain amino acid aminotransferase: Desdi_1612.

## Citrate cycle, first carbon oxidation, oxaloacetate => 2-oxoglutarate (module M00010, complete in this genome)
(1) Oxaloacetate + Acetyl-CoA => Citrate. Citrate + CoA <=> Acetyl-CoA + H2O + Oxaloacetate (R00351, EC 2.3.3.1, 2.3.3.5). Catalysed by citrate synthase: Desdi_0666.
(2) Citrate => Isocitrate. Citrate <=> cis-Aconitate + H2O (R01325, EC 4.2.1.3). Catalysed by aconitate hydratase: Desdi_0912. Then: Isocitrate <=> cis-Aconitate + H2O (R01900, EC 4.2.1.3). Catalysed by aconitate hydratase: Desdi_0912. Alternatively: Citrate <=> Isocitrate (R01324, EC 4.2.1.3). Catalysed by aconitate hydratase: Desdi_0912.
(3) Isocitrate => 2-Oxoglutarate. Isocitrate + NADP+ <=> Oxalosuccinate + NADPH + H+ (R01899, EC 1.1.1.42). Catalysed by isocitrate dehydrogenase: Desdi_1264. Then: Oxalosuccinate <=> 2-Oxoglutarate + CO2 (R00268, EC 1.1.1.42). Catalysed by isocitrate dehydrogenase: Desdi_1264. Alternatively: Isocitrate + NADP+ <=> 2-Oxoglutarate + CO2 + NADPH + H+ (R00267, EC 1.1.1.42). Catalysed by isocitrate dehydrogenase: Desdi_1264.

## Ornithine biosynthesis, glutamate => ornithine (module M00028, complete in this genome)
(1) L-Glutamate => N-Acetyl-L-glutamate. Acetyl-CoA + L-Glutamate <=> CoA + N-Acetyl-L-glutamate (R00259, EC 2.3.1.1). Catalysed by amino-acid N-acetyltransferase: Desdi_2161; glutamate N-acetyltransferase / amino-acid N-acetyltransferase: Desdi_0563.
(2) N-Acetyl-L-glutamate => N-Acetyl-L-glutamate 5-phosphate. ATP + N-Acetyl-L-glutamate <=> ADP + N-Acetyl-L-glutamate 5-phosphate (R02649, EC 2.7.2.8). Catalysed by acetylglutamate kinase: Desdi_0564.
(3) N-Acetyl-L-glutamate 5-phosphate => N-Acetyl-L-glutamate 5-semialdehyde. N-Acetyl-L-glutamate 5-semialdehyde + Orthophosphate + NADP+ <=> N-Acetyl-L-glutamate 5-phosphate + NADPH + H+ (R03443, EC 1.2.1.38). Catalysed by N-acetyl-gamma-glutamyl-phosphate reductase: Desdi_0562.
(4) N-Acetyl-L-glutamate 5-semialdehyde => N-Acetylornithine. N-Acetylornithine + 2-Oxoglutarate <=> N-Acetyl-L-glutamate 5-semialdehyde + L-Glutamate (R02283, EC 2.6.1.11). Catalysed by acetylornithine/N-succinyldiaminopimelate aminotransferase: Desdi_0565.
(5) N-Acetylornithine => L-Ornithine. N-Acetylornithine + L-Glutamate <=> L-Ornithine + N-Acetyl-L-glutamate (R02282, EC 2.3.1.35). Catalysed by glutamate N-acetyltransferase / amino-acid N-acetyltransferase: Desdi_0563.

## Leucine biosynthesis, 2-oxoisovalerate => 2-oxoisocaproate (module M00432, complete in this genome)
(1) 3-Methyl-2-oxobutanoic acid + Acetyl-CoA => alpha-Isopropylmalate. alpha-Isopropylmalate + CoA <=> Acetyl-CoA + 3-Methyl-2-oxobutanoic acid + H2O (R01213, EC 2.3.3.13). Catalysed by 2-isopropylmalate synthase: Desdi_0828.
(2) alpha-Isopropylmalate => (2R,3S)-3-Isopropylmalate. alpha-Isopropylmalate <=> 2-Isopropylmaleate + H2O (R03968, EC 4.2.1.33). Catalysed by 3-isopropylmalate/(R)-2-methylmalate dehydratase large subunit: Desdi_1617, Desdi_1807; 3-isopropylmalate/(R)-2-methylmalate dehydratase small subunit: Desdi_1618. Then: (2R,3S)-3-Isopropylmalate <=> 2-Isopropylmaleate + H2O (R04001, EC 4.2.1.33). Catalysed by 3-isopropylmalate/(R)-2-methylmalate dehydratase large subunit: Desdi_1617, Desdi_1807; 3-isopropylmalate/(R)-2-methylmalate dehydratase small subunit: Desdi_1618.
(3) (2R,3S)-3-Isopropylmalate => 4-Methyl-2-oxopentanoate. (2R,3S)-3-Isopropylmalate + NAD+ <=> (2S)-2-Isopropyl-3-oxosuccinate + NADH + H+ (R04426, EC 1.1.1.85). Catalysed by 3-isopropylmalate dehydrogenase: Desdi_1619. Then: 4-Methyl-2-oxopentanoate + CO2 <=> (2S)-2-Isopropyl-3-oxosuccinate (R01652). Non-enzymatic.

## Pyruvate oxidation, pyruvate => acetyl-CoA (module M00307, complete in this genome)
(1) Pyruvate + Thiamin diphosphate => 2-(alpha-Hydroxyethyl)thiamine diphosphate. Pyruvate + Thiamin diphosphate <=> 2-(alpha-Hydroxyethyl)thiamine diphosphate + CO2 (R00014, EC 2.2.1.6). Catalysed by acetolactate synthase I/II/III large subunit: Desdi_0939, Desdi_1614, Desdi_2518; acetolactate synthase I/III small subunit: Desdi_1615, Desdi_2517.
(2) 2-(alpha-Hydroxyethyl)thiamine diphosphate + Enzyme N6-(lipoyl)lysine => [Dihydrolipoyllysine-residue acetyltransferase] S-acetyldihydrolipoyllysine + Thiamin diphosphate. Reaction R03270. No gene is listed for this step.
(3) [Dihydrolipoyllysine-residue acetyltransferase] S-acetyldihydrolipoyllysine => Acetyl-CoA + Enzyme N6-(dihydrolipoyl)lysine. Reaction R02569. No gene is listed for this step.
- Alternative to steps 1-3: Pyruvate => Acetyl-CoA. Pyruvate + CoA + NAD+ <=> Acetyl-CoA + CO2 + NADH + H+ (R00209, EC 1.2.1.104). Catalysed by dihydrolipoyl dehydrogenase: Desdi_2817. Alternatively: 2 Reduced ferredoxin + Acetyl-CoA + CO2 + 2 H+ <=> 2 Oxidized ferredoxin + Pyruvate + CoA (R01196, EC 1.2.7.1). Catalysed by pyruvate ferredoxin oxidoreductase alpha subunit: Desdi_1803; pyruvate ferredoxin oxidoreductase beta subunit: Desdi_1804; pyruvate ferredoxin oxidoreductase delta subunit: Desdi_1802; pyruvate ferredoxin oxidoreductase gamma subunit: Desdi_1805; pyruvate-ferredoxin/flavodoxin oxidoreductase: Desdi_0024, Desdi_3423. Alternatively: Pyruvate + CoA + Oxidized flavodoxin <=> Acetyl-CoA + CO2 + Reduced flavodoxin (R10866, EC 1.2.8.1). Catalysed by pyruvate-ferredoxin/flavodoxin oxidoreductase: Desdi_0024, Desdi_3423.
(4) Enzyme N6-(dihydrolipoyl)lysine => Enzyme N6-(lipoyl)lysine. Enzyme N6-(dihydrolipoyl)lysine + NAD+ <=> Enzyme N6-(lipoyl)lysine + NADH + H+ (R07618, EC 1.8.1.4). Catalysed by dihydrolipoyl dehydrogenase: Desdi_2817.

## Isoleucine biosynthesis, pyruvate => 2-oxobutanoate (module M00535, partly present)
(1) Pyruvate => (R)-2-Methylmalate. Reaction R07399. No gene is listed for this step.
(2) (R)-2-Methylmalate => 2-Methylmaleate. (R)-2-Methylmalate <=> 2-Methylmaleate + H2O (R03896, EC 4.2.1.35). Catalysed by 3-isopropylmalate/(R)-2-methylmalate dehydratase large subunit: Desdi_1617, Desdi_1807; 3-isopropylmalate/(R)-2-methylmalate dehydratase small subunit: Desdi_1618.
(3) 2-Methylmaleate => D-erythro-3-Methylmalate. 2-Methylmaleate + H2O <=> D-erythro-3-Methylmalate (R03898, EC 4.2.1.35). Catalysed by 3-isopropylmalate/(R)-2-methylmalate dehydratase large subunit: Desdi_1617, Desdi_1807; 3-isopropylmalate/(R)-2-methylmalate dehydratase small subunit: Desdi_1618.
(4) D-erythro-3-Methylmalate => 2-Oxobutanoate. 2-Oxobutanoate + CO2 + NADH + H+ <=> D-erythro-3-Methylmalate + NAD+ (R00994, EC 1.1.1.85). Catalysed by 3-isopropylmalate dehydrogenase: Desdi_1619.

## Further reactions
- L-Aspartate => 4-Phospho-L-aspartate. ATP + L-Aspartate <=> ADP + 4-Phospho-L-aspartate (R00480, EC 2.7.2.4). Catalysed by aspartate kinase: Desdi_2246, Desdi_2562.
- 4-Phospho-L-aspartate => L-Aspartate 4-semialdehyde. L-Aspartate 4-semialdehyde + Orthophosphate + NADP+ <=> 4-Phospho-L-aspartate + NADPH + H+ (R02291, EC 1.2.1.11). Catalysed by aspartate-semialdehyde dehydrogenase: Desdi_2563.
- Links 2-Oxoglutarate + L-Phenylalanine and L-Glutamate + Phenylpyruvate. L-Phenylalanine + 2-Oxoglutarate <=> Phenylpyruvate + L-Glutamate (R00694, EC 2.6.1.1). Catalysed by aspartate aminotransferase: Desdi_1565.
- Links 2-Oxoglutarate + L-Tyrosine and L-Glutamate + 3-(4-Hydroxyphenyl)pyruvate. L-Tyrosine + 2-Oxoglutarate <=> 3-(4-Hydroxyphenyl)pyruvate + L-Glutamate (R00734, EC 2.6.1.1). Catalysed by aspartate aminotransferase: Desdi_1565.
- 2-Oxoglutarate => Succinyl-CoA. 2-Oxoglutarate + CoA + NAD+ <=> Succinyl-CoA + CO2 + NADH + H+ (R08549, EC 1.2.1.105). Catalysed by dihydrolipoyl dehydrogenase: Desdi_2817.
- 2-Oxoadipate => Glutaryl-CoA. 2-Oxoadipate + CoA + NAD+ <=> Glutaryl-CoA + CO2 + NADH + H+ (R01933, EC 1.2.1.-). Catalysed by dihydrolipoyl dehydrogenase: Desdi_2817.
- 2-Oxoadipate <=> L-2-Aminoadipate. L-2-Aminoadipate + 2-Oxoglutarate <=> 2-Oxoadipate + L-Glutamate (R01939, EC 2.6.1.39). Catalysed by 2-aminoadipate transaminase: Desdi_2288.
- 3-Methyl-2-oxobutanoic acid => 2-Methylpropanoyl-CoA. 3-Methyl-2-oxobutanoic acid + CoA + NAD+ <=> 2-Methylpropanoyl-CoA + CO2 + NADH + H+ (R01210, EC 1.2.1.25). Catalysed by dihydrolipoyl dehydrogenase: Desdi_2817.
- 2-Oxobutanoate => Propanoyl-CoA. 2 Oxidized ferredoxin + 2-Oxobutanoate + CoA <=> 2 Reduced ferredoxin + Propanoyl-CoA + CO2 + 2 H+ (R01199, EC 1.2.7.1). Catalysed by pyruvate ferredoxin oxidoreductase alpha subunit: Desdi_1803; pyruvate ferredoxin oxidoreductase beta subunit: Desdi_1804; pyruvate ferredoxin oxidoreductase delta subunit: Desdi_1802; pyruvate ferredoxin oxidoreductase gamma subunit: Desdi_1805.
- 2-Oxobutanoate <=> (S)-2-Aminobutanoate. (S)-2-Aminobutanoate + 2-Oxoglutarate <=> 2-Oxobutanoate + L-Glutamate (R10991, EC 2.6.1.42). Catalysed by branched-chain amino acid aminotransferase: Desdi_1612.
- (S)-3-Methyl-2-oxopentanoic acid => (S)-2-Methylbutanoyl-CoA. (S)-3-Methyl-2-oxopentanoic acid + CoA + NAD+ <=> (S)-2-Methylbutanoyl-CoA + CO2 + NADH + H+ (R03171, EC 1.2.1.25). Catalysed by dihydrolipoyl dehydrogenase: Desdi_2817.
- Oxaloacetate <=> L-Aspartate. L-Aspartate + 2-Oxoglutarate <=> Oxaloacetate + L-Glutamate (R00355, EC 2.6.1.1). Catalysed by aspartate aminotransferase: Desdi_1565.
- alpha-Isopropylmalate => (2R,3S)-3-Isopropylmalate. (2R,3S)-3-Isopropylmalate <=> alpha-Isopropylmalate (R10170, EC 4.2.1.33). Catalysed by 3-isopropylmalate/(R)-2-methylmalate dehydratase large subunit: Desdi_1617, Desdi_1807; 3-isopropylmalate/(R)-2-methylmalate dehydratase small subunit: Desdi_1618.
- (2R,3S)-3-Isopropylmalate => 4-Methyl-2-oxopentanoate. (2R,3S)-3-Isopropylmalate + NAD+ <=> 4-Methyl-2-oxopentanoate + CO2 + NADH + H+ (R10052, EC 1.1.1.85). Catalysed by 3-isopropylmalate dehydrogenase: Desdi_1619.
- 4-Methyl-2-oxopentanoate <=> L-Leucine. L-Leucine + 2-Oxoglutarate <=> 4-Methyl-2-oxopentanoate + L-Glutamate (R01090, EC 2.6.1.42). Catalysed by branched-chain amino acid aminotransferase: Desdi_1612.
- 4-Methyl-2-oxopentanoate => 3-Methylbutanoyl-CoA. 4-Methyl-2-oxopentanoate + CoA + NAD+ <=> 3-Methylbutanoyl-CoA + CO2 + NADH + H+ (R01651, EC 1.2.1.25). Catalysed by dihydrolipoyl dehydrogenase: Desdi_2817.
- L-Alanine <=> Pyruvate. L-Alanine + Glyoxylate <=> Pyruvate + Glycine (R00369, EC 2.6.1.44, 2.6.1.-). Catalysed by alanine-glyoxylate transaminase / serine-glyoxylate transaminase / serine-pyruvate transaminase: Desdi_3473; 2-aminoadipate transaminase: Desdi_2288.
- 2-(2'-Methylthio)ethylmalic acid <=> 3-(2'-Methylthio)ethylmalic acid (R08620, EC 4.2.1.170). Catalysed by 3-isopropylmalate/(R)-2-methylmalate dehydratase large subunit: Desdi_1617, Desdi_1807.
- Links 2-Oxo-5-methylthiopentanoic acid and Homomethionine. 2-Oxo-5-methylthiopentanoic acid + L-Amino acid <=> Homomethionine + 2-Oxo acid (R08622, EC 2.6.1.-). Catalysed by branched-chain amino acid aminotransferase: Desdi_1612.
- 2-(3'-Methylthio)propylmalic acid <=> 3-(3'-Methylthio)propylmalic acid (R08624, EC 4.2.1.170). Catalysed by 3-isopropylmalate/(R)-2-methylmalate dehydratase large subunit: Desdi_1617, Desdi_1807.
- Links 2-Oxo-6-methylthiohexanoic acid and Dihomomethionine. 2-Oxo-6-methylthiohexanoic acid + L-Amino acid <=> Dihomomethionine + 2-Oxo acid (R08626, EC 2.6.1.-). Catalysed by branched-chain amino acid aminotransferase: Desdi_1612.
- 2-(4'-Methylthio)butylmalic acid <=> 3-(4'-Methylthio)butylmalic acid (R08628, EC 4.2.1.170). Catalysed by 3-isopropylmalate/(R)-2-methylmalate dehydratase large subunit: Desdi_1617, Desdi_1807.
- 2-(5'-Methylthio)pentylmalic acid <=> 3-(5'-Methylthio)pentylmalic acid (R08634, EC 4.2.1.170). Catalysed by 3-isopropylmalate/(R)-2-methylmalate dehydratase large subunit: Desdi_1617, Desdi_1807.
- 2-(6'-Methylthio)hexylmalic acid <=> 3-(6'-Methylthio)hexylmalic acid (R08641, EC 4.2.1.170). Catalysed by 3-isopropylmalate/(R)-2-methylmalate dehydratase large subunit: Desdi_1617, Desdi_1807.
- 2-(7'-Methylthio)heptylmalic acid <=> 3-(7'-Methylthio)heptylmalic acid (R08645, EC 4.2.1.170). Catalysed by 3-isopropylmalate/(R)-2-methylmalate dehydratase large subunit: Desdi_1617, Desdi_1807.

## Modules complete in this genome
- Valine/isoleucine biosynthesis, pyruvate => valine / 2-oxobutanoate => isoleucine (M00019)
- Ornithine biosynthesis, glutamate => ornithine (M00028)
- Citrate cycle, first carbon oxidation, oxaloacetate => 2-oxoglutarate (M00010)
- Leucine biosynthesis, 2-oxoisovalerate => 2-oxoisocaproate (M00432)
- Pyruvate oxidation, pyruvate => acetyl-CoA (M00307)
